One subsystem of pseudomonas_carveme (bnsb-lab-iith/NAViFluX), a genome-scale metabolic model of an organism or community that the file does not name: 10 reactions and 3 genes.
The model file names no subsystems; reactions are grouped by the subsystem or pathway that their identifiers have in BiGG, VMH, KEGG or MetaCyc, so a group may be only a fragment of its pathway.

1. D Amino acid dehydrogenase  tyr D
   FAD + H2O + D Tyrosine + 2 H+ => 3-(4-Hydroxyphenyl)pyruvate + FADH2 + Ammonium  (cytosol)
   Genes: NP_252552.1 or NP_253991.1

2. D Amino acid dehydrogenase  val D
   FAD + H2O + D Valine + 2 H+ => 3-Methyl-2-oxobutanoate + FADH2 + Ammonium  (cytosol)
   Genes: NP_252552.1 or NP_253991.1

3. D Amino acid dehydrogenase  arg D
   D-Arginine + FAD + H2O => 2-Oxoarginine + FADH2 + Ammonium  (cytosol)
   Genes: NP_252552.1 or NP_253991.1

4. D Amino acid dehydrogenase  leu D
   FAD + H2O + D Leucine + 2 H+ => 4-Methyl-2-oxopentanoate + FADH2 + Ammonium  (cytosol)
   Genes: NP_252552.1 or NP_253991.1

5. D Amino acid dehydrogenase  D met
   FAD + H2O + D-Methionine => 2-keto-4-methylthiobutyrate + FADH2 + Ammonium  (cytosol)
   Genes: NP_252552.1 or NP_253991.1

6. D Amino acid dehydrogenase  orn D
   FAD + H2O + D-Ornithine => 5-Amino-2-oxopentanoate + FADH2 + Ammonium  (cytosol)
   Genes: NP_252552.1 or NP_253991.1

7. D Amino acid dehydrogenase  pro D
   FAD + D-Proline => 1-Pyrroline-2-carboxylate + FADH2  (cytosol)
   Genes: NP_252552.1 or NP_253991.1

8. Delta1 piperideine 2 carboxylate reductase
   1-Pyrroline-2-carboxylate + 2 H+ + NADPH => NADP+ + L-Proline  (cytosol)
   Genes: NP_249943.1

9. D Amino acid dehydrogenase  ser D
   FAD + H2O + D-Serine => FADH2 + Hydroxypyruvate + Ammonium  (cytosol)
   Genes: NP_253991.1

10. Cysteine racemase
   L-Cysteine <=> D-Cysteine  (cytosol)

Subsystem: Alternate Carbon and Nitrogen source, D Amino acids Metabolism